626369.3 (emmamglass/ProbioticsAndWomensHealth): One carbon pool by folate
Organism: Granulicatella elegans ATCC 700633
13 reactions and 10 genes.
The model file names no subsystems; reactions are grouped by the subsystem or pathway that their identifiers have in BiGG, VMH, KEGG or MetaCyc, so a group may be only a fragment of its pathway.
Gene identifiers with a prefix, such as rum:CK1_06990, appear to be sequence matches in KEGG and can belong to other species.

1. 5-Formyltetrahydrofolate Cyclo-Ligase, EC 6.3.3.2
   5-Formyltetrahydrofolate + ATP → 5-10-Methenyltetrahydrofolate + ADP + Phosphate  (cytosol)
   Genes: rum:CK1_06990 or thl:TEH_19900

2. Methenyltetrahydrofolate Cyclohydrolase, EC 3.5.4.9
   H+ + 10-Formyltetrahydrofolate ⇌ H2O + 5-10-Methenyltetrahydrofolate  (cytosol)
   Genes: aft:BBF96_09065

3. Methylenetetrahydrofolate Dehydrogenase (Nadp+), EC 1.5.1.5
   NADPH + 5-10-Methenyltetrahydrofolate ⇌ NADP + 5-10-Methylenetetrahydrofolate  (cytosol)
   Genes: aft:BBF96_09065

4. 5-Methyltetrahydrofolate:Nad+ Oxidoreductase, EC 1.5.1.20
   NADH + H+ + 5-10-Methylenetetrahydrofolate ⇌ 5-Methyltetrahydrofolate + NAD  (cytosol)
   Genes: smb:smi_1599 or bbar:RHAL1_02630

5. 5,10-methylenetetrahydrofolate reductase (FADH)-(NADP), EC 1.5.1.20
   NADPH + H+ + 5-10-Methylenetetrahydrofolate ⇌ NADP + 5-Methyltetrahydrofolate  (cytosol)
   Genes: smb:smi_1599 or bbar:RHAL1_02630

6. 10-Formyltetrahydrofolate:L-methionyl-tRNA N-formyltransferase, EC 2.1.2.9
   10-Formyltetrahydrofolate + L-Methionyl-tRNA ⇌ Tetrahydrofolate + N-Formylmethionyl-tRNA + H+  (cytosol)
   Genes: eat:EAT1b_2867 or jda:BW727_100546

7. Formate--Tetrahydrofolate Ligase, EC 6.3.4.3
   ATP + Formate + Tetrahydrofolate ⇌ ADP + Phosphate + 10-Formyltetrahydrofolate  (cytosol)
   Genes: cml:BN424_1577 or asac:ATHSA_0965

8. 5,6,7,8-Tetrahydrofolate:Nadp+ Oxidoreductase, EC 1.5.1.3
   Folate + 2 NADPH + 2 H+ ⇌ 2 NADP + Tetrahydrofolate  (cytosol)
   Genes: vcp:H9L18_07880

9. 5,6,7,8-tetrahydrofolate:NADP+ oxidoreductase, EC 1.5.1.3
   NADP + Tetrahydrofolate ⇌ NADPH + H+ + Dihydrofolate  (cytosol)
   Genes: vcp:H9L18_07880

10. Dihydrofolate:NAD+ oxidoreductase, EC 1.5.1.3
   NAD + Dihydrofolate ⇌ NADH + H+ + Folate  (cytosol)
   Genes: vcp:H9L18_07880

11. 5,6,7,8-Tetrahydrofolate:NAD+ oxidoreductase, EC 1.5.1.3
   2 NAD + Tetrahydrofolate ⇌ 2 NADH + 2 H+ + Folate  (cytosol)
   Genes: vcp:H9L18_07880

12. Dihydrofolate:NADP+ oxidoreductase, EC 1.5.1.3
   NADP + Dihydrofolate ⇌ NADPH + H+ + Folate  (cytosol)
   Genes: vcp:H9L18_07880

13. 5,6,7,8-Tetrahydrofolate:NAD+ oxidoreductase, EC 1.5.1.3
   NADH + H+ + Dihydrofolate ⇌ NAD + Tetrahydrofolate  (cytosol)
   Genes: vcp:H9L18_07880

Genes: eat:EAT1b_2867, jda:BW727_100546, rum:CK1_06990, thl:TEH_19900, cml:BN424_1577, asac:ATHSA_0965, vcp:H9L18_07880, smb:smi_1599, bbar:RHAL1_02630, aft:BBF96_09065